filtered-Reactions.tbl (DriesClose/Validation-PaRMMoSaHN): NAD salvage pathway II (PNC IV cycle)
Organism: an organism or community that the file does not name
3 reactions and 2 genes.

- ATP + Nicotinamide ribonucleotide ⇌ PPi + NAD in the cytosol. ATP:nicotinamide-nucleotide adenylyltransferase (EC 2.7.7.18), encoded by MAHDIM_06300.
- ATP + Nicotinate ribonucleotide ⇌ PPi + Deamido-NAD in the cytosol. ATP:nicotinamide-nucleotide adenylyltransferase (EC 2.7.7.18), encoded by MAHDIM_06300.
- ATP + NH3 + Deamido-NAD → PPi + 2 H+ + NAD + AMP in the cytosol. deamido-NAD+:ammonia ligase (AMP-forming) (EC 6.3.1.5), encoded by MAHDIM_06320.